Path2Models BMID000000142607: Ascorbate and aldarate metabolism
Organism: Bifidobacterium breve (strain NCIMB 8807 / UCC2003)
1 reaction and 3 genes.
The model assigns no subsystems; reactions are grouped by the KEGG pathway of their KEGG reaction, so a group may be only a fragment of its pathway. Arrows are two-way because the pipeline did not curate directions.

- ascorbate + Protein N(pi)-phospho-L-histidine <-> Protein histidine + L-ascorbate-6-phosphate in the intracellular. R07671 (EC 2.7.1.69), encoded by Bbr_1892 or Bbr_1893 or Bbr_1894.